267747.3 (emmamglass/PATHGENN): Lysine degradation
Organism: Cutibacterium acnes KPA171202
3 reactions and 2 genes.
The model file names no subsystems; reactions are grouped by the subsystem or pathway that their identifiers have in BiGG, VMH, KEGG or MetaCyc, so a group may be only a fragment of its pathway.
The model names genes by KEGG entries, such as pac:PPA2276. These are probably homologs, not this organism's own genes.

1. 2,5-Diaminohexanoate:NAD+ oxidoreductase (deaminating) (rxn03204_c), EC 1.4.1.12
   2,5-Diaminohexanoate + H2O + NAD <=> 2-Amino-5-oxohexanoate + NADH + NH3 + H+  (cytosol)
   Genes: pac:PPA2276

2. 2,5-Diaminohexanoate:NADP+ oxidoreductase (deaminating) (rxn03205_c), EC 1.4.1.12
   H2O + NADP + 2,5-Diaminohexanoate <=> NADPH + NH3 + H+ + 2-Amino-5-oxohexanoate  (cytosol)
   Genes: pac:PPA2276

3. glutarate-semialdehyde:NAD+ oxidoreductase (rxn01729_c), EC 1.2.1.20
   5-Oxopentanoate + H2O + NAD <=> Glutarate + NADH + 2 H+  (cytosol)
   Genes: pac:PPA0079